Cardiolipin Biosynthesis CL(i-13:0/i-18:0/a-21:0/i-12:0) (SMP0058921, PW059855)

Organism: Homo sapiens
Category: Disease

Description
Cardiolipin (CL) is an important component of the inner mitochondrial membrane where it constitutes about 20% of the total lipid composition. It is essential for the optimal function of numerous enzymes that are involved in mitochondrial energy metabolism. (Wikipedia) Cardiolipin biosynthesis occurs mainly in the mitochondria, but there also exists an alternative synthesis route for CDP-diacylglycerol that takes place in the endoplasmic reticulum. This second route may supplement this pathway. All membrane-localized enzymes are coloured dark green in the image. First, dihydroxyacetone phosphate (or glycerone phosphate) from glycolysis is used by the cytosolic enzyme glycerol-3-phosphate dehydrogenase [NAD(+)] to synthesize sn-glycerol 3-phosphate. Second, the mitochondrial outer membrane enzyme glycerol-3-phosphate acyltransferase esterifies an acyl-group to the sn-1 position of sn-glycerol 3-phosphate to form 1-acyl-sn-glycerol 3-phosphate (lysophosphatidic acid or LPA). Third, the enzyme 1-acyl-sn-glycerol-3-phosphate acyltransferase converts LPA into phosphatidic acid (PA or 1,2-diacyl-sn-glycerol 3-phosphate) by esterifying an acyl-group to the sn-2 position of the glycerol backbone. PA is then transferred to the inner mitochondrial membrane to continue cardiolipin synthesis. Fourth, magnesium-dependent phosphatidate cytidylyltransferase catalyzes the conversion of PA into CDP-diacylglycerol. Fifth, CDP-diacylglycerol--glycerol-3-phosphate 3-phosphatidyltransferase synthesizes phosphatidylglycerophosphate (PGP). Sixth, phosphatidylglycerophosphatase and protein-tyrosine phosphatase dephosphorylates PGP to form phosphatidylglycerol (PG). Last, cardiolipin synthase catalyzes the synthesis of cardiolipin by transferring a phosphatidyl group from a second CDP-diacylglycerol to PG. It requires a divalent metal cation cofactor. Newly synthesized cardiolipins undergo remodeling, a process carried out by the enzyme tafazzin. A mutated tafazzin gene disrupts this post-synthetic remodeling and causes Barth syndrome (BTHS), an X-linked human disease (PMID: 16973164). BTHS patients seem to lack acyl specificity and consequently, many potential cardiolipin species can exist (PMID: 16226238).

Proteins
Phosphatidate cytidylyltransferase 2 (CDS2, O95674); Cardiolipin synthase (CRLS1, Q9UJA2); CDP-diacylglycerol--glycerol-3-phosphate 3-phosphatidyltransferase, mitochondrial (PGS1, Q32NB8); Glycerol-3-phosphate acyltransferase 1, mitochondrial (GPAM, Q9HCL2); Glycerol-3-phosphate dehydrogenase [NAD(+)], cytoplasmic (GPD1, P21695); Phosphatidylglycerophosphatase and protein-tyrosine phosphatase 1 (PTPMT1, Q8WUK0); 1-acyl-sn-glycerol-3-phosphate acyltransferase epsilon (AGPAT5, Q9NUQ2)

Metabolites
CDP-DG(a-21:0/i-12:0); CDP-DG(i-13:0/i-18:0); CL(i-13:0/i-18:0/a-21:0/i-12:0); Coenzyme A; Cytidine monophosphate; Cytidine triphosphate; Dihydroxyacetone phosphate; Glycerol 3-phosphate; Hydrogen Ion; Isooctadecanoyl-CoA; Isotridecanoyl-CoA; LPA(i-13:0/0:0); NAD; NADH; PA(i-13:0/i-18:0); PG(i-13:0/i-18:0); PGP(i-13:0/i-18:0); Phosphate; Pyrophosphate; Water

Steps
1. NADH + Dihydroxyacetone phosphate + Hydrogen Ion => NAD + Glycerol 3-phosphate; enzyme: Glycerol-3-phosphate dehydrogenase [NAD(+)], cytoplasmic (GPD1)
2. Isotridecanoyl-CoA + Glycerol 3-phosphate => Coenzyme A + LPA(i-13:0/0:0); enzyme: Glycerol-3-phosphate acyltransferase 1, mitochondrial (GPAM)
3. LPA(i-13:0/0:0) + Isooctadecanoyl-CoA => Coenzyme A + PA(i-13:0/i-18:0); enzyme: 1-acyl-sn-glycerol-3-phosphate acyltransferase epsilon (AGPAT5)
4. Cytidine triphosphate + PA(i-13:0/i-18:0) => CDP-DG(i-13:0/i-18:0) + Pyrophosphate; enzyme: Phosphatidate cytidylyltransferase 2 (CDS2); EC 2.7.7.41
5. CDP-DG(i-13:0/i-18:0) + Glycerol 3-phosphate => Cytidine monophosphate + PGP(i-13:0/i-18:0); enzyme: CDP-diacylglycerol--glycerol-3-phosphate 3-phosphatidyltransferase, mitochondrial (PGS1); EC 2.7.8.5
6. PGP(i-13:0/i-18:0) + Water => PG(i-13:0/i-18:0) + Phosphate; enzyme: Phosphatidylglycerophosphatase and protein-tyrosine phosphatase 1 (PTPMT1)
7. PG(i-13:0/i-18:0) + CDP-DG(a-21:0/i-12:0) => Cytidine monophosphate + CL(i-13:0/i-18:0/a-21:0/i-12:0); enzyme: Cardiolipin synthase (CRLS1)

Linked pathways
Glycolysis via Dihydroxyacetone phosphate

References
PMID 16678169, PMID 21173190, PMID 22409430, PMID 18238778, PMID 16460752, PMID 24549054, PMID 7772607, PMID 14702039, PMID 17974005